A KEGG organism pathway
Organism: Staphylococcus haemolyticus Sh29/312/L2 (Prokaryotes > Bacteria > Bacilli > Staphylococcus)
Genes are placed on KEGG's reference pathway by orthology. The organism may not use every step.

Reaction sequence 1:
Step 1: D-Fructose 6-phosphate => D-Glucosamine 6-phosphate. L-Glutamine + D-Fructose 6-phosphate <=> L-Glutamate + D-Glucosamine 6-phosphate (R00768, EC 2.6.1.16). Catalysed by glutamine---fructose-6-phosphate transaminase (isomerizing): glmS (ShL2_00773).
Step 2: D-Glucosamine 6-phosphate <=> alpha-D-Glucosamine 1-phosphate. alpha-D-Glucosamine 1-phosphate <=> D-Glucosamine 6-phosphate (R02060, EC 5.4.2.10). Catalysed by phosphoglucosamine mutase: glmM (ShL2_00772).
Step 3: alpha-D-Glucosamine 1-phosphate => N-Acetyl-alpha-D-glucosamine 1-phosphate. Acetyl-CoA + alpha-D-Glucosamine 1-phosphate <=> CoA + N-Acetyl-alpha-D-glucosamine 1-phosphate (R05332, EC 2.3.1.157). Catalysed by bifunctional UDP-N-acetylglucosamine pyrophosphorylase / glucosamine-1-phosphate N-acetyltransferase: gcaD (ShL2_02297).
Step 4: N-Acetyl-alpha-D-glucosamine 1-phosphate => UDP-N-acetyl-alpha-D-glucosamine. UTP + N-Acetyl-alpha-D-glucosamine 1-phosphate <=> Diphosphate + UDP-N-acetyl-alpha-D-glucosamine (R00416, EC 2.7.7.23). Catalysed by bifunctional UDP-N-acetylglucosamine pyrophosphorylase / glucosamine-1-phosphate N-acetyltransferase: gcaD.
Step 5: UDP-N-acetyl-alpha-D-glucosamine => UDP-N-acetyl-3-(1-carboxyvinyl)-D-glucosamine. Phosphoenolpyruvate + UDP-N-acetyl-alpha-D-glucosamine <=> UDP-N-acetyl-3-(1-carboxyvinyl)-D-glucosamine + Orthophosphate (R00660, EC 2.5.1.7). Catalysed by UDP-N-acetylglucosamine 1-carboxyvinyltransferase: murZ (ShL2_00802), murA (ShL2_00826).
Step 6: UDP-N-acetyl-3-(1-carboxyvinyl)-D-glucosamine => UDP-N-acetylmuramate. UDP-N-acetylmuramate + NAD+ <=> UDP-N-acetyl-3-(1-carboxyvinyl)-D-glucosamine + NADH + H+ (R03191, EC 1.3.1.98). Catalysed by UDP-N-acetylmuramate dehydrogenase: murB (ShL2_02006). Alternatively: UDP-N-acetylmuramate + NADP+ <=> UDP-N-acetyl-3-(1-carboxyvinyl)-D-glucosamine + NADPH + H+ (R03192, EC 1.3.1.98). Catalysed by UDP-N-acetylmuramate dehydrogenase: murB.

Reaction sequence 2:
Step 1: alpha-D-Glucose => alpha-D-Glucose 6-phosphate. ATP + alpha-D-Glucose <=> ADP + alpha-D-Glucose 6-phosphate (R01786, EC 2.7.1.2). Catalysed by glucokinase: glcK (ShL2_01252).
Step 2: alpha-D-Glucose 6-phosphate <=> D-Glucose 1-phosphate. D-Glucose 1-phosphate <=> alpha-D-Glucose 6-phosphate (R00959, EC 5.4.2.2). Catalysed by phosphoglucomutase: manB (ShL2_00219).
Step 3: D-Glucose 1-phosphate <=> UDP-glucose. UTP + D-Glucose 1-phosphate <=> Diphosphate + UDP-glucose (R00289, EC 2.7.7.9). Catalysed by UTP--glucose-1-phosphate uridylyltransferase: galU (ShL2_00473).

Further reactions:
* D-Fructose 6-phosphate <=> D-Mannose 6-phosphate. D-Mannose 6-phosphate <=> D-Fructose 6-phosphate (R00772, EC 5.3.1.8). Catalysed by mannose-6-phosphate isomerase: manA1 (ShL2_00782).
* D-Glucosamine 6-phosphate => D-Fructose 6-phosphate. D-Glucosamine 6-phosphate + H2O <=> D-Fructose 6-phosphate + Ammonia (R00765, EC 3.5.99.6). Catalysed by glucosamine-6-phosphate deaminase: nagB (ShL2_00196).
* UDP-N-acetyl-alpha-D-glucosamine <=> UDP-N-acetyl-D-mannosamine (R00420, EC 5.1.3.14). Catalysed by UDP-N-acetylglucosamine 2-epimerase (non-hydrolysing): mnaA (ShL2_00815), cap5P (ShL2_00307).
* N-Acetyl-D-mannosamine 6-phosphate <=> N-Acetyl-D-glucosamine 6-phosphate. N-Acetyl-D-glucosamine 6-phosphate <=> N-Acetyl-D-mannosamine 6-phosphate (R02087, EC 5.1.3.9). Catalysed by N-acylglucosamine-6-phosphate 2-epimerase: nanE (ShL2_00197).
* N-Acetyl-D-glucosamine 6-phosphate => D-Glucosamine 6-phosphate. N-Acetyl-D-glucosamine 6-phosphate + H2O <=> D-Glucosamine 6-phosphate + Acetate (R02059, EC 3.5.1.25). Catalysed by N-acetylglucosamine-6-phosphate deacetylase: nagA (ShL2_00194).
* N-Acetyl-D-glucosamine => N-Acetyl-D-glucosamine 6-phosphate. Protein N(pi)-phospho-L-histidine + N-Acetyl-D-glucosamine <=> Protein histidine + N-Acetyl-D-glucosamine 6-phosphate (R05199, EC 2.7.1.193). Catalysed by sugar PTS system EIIA component: crr (ShL2_01368); N-acetylglucosamine PTS system EIICBA or EIICB component: ptaA (ShL2_01085).
* N-Acetylmuramic acid 6-phosphate <=> N-Acetyl-D-glucosamine 6-phosphate. (R)-Lactate + N-Acetyl-D-glucosamine 6-phosphate <=> N-Acetylmuramic acid 6-phosphate + H2O (R08555, EC 4.2.1.126). Catalysed by N-acetylmuramic acid 6-phosphate etherase: murQ (ShL2_00642).
* N-Acetylmuramate => N-Acetylmuramic acid 6-phosphate. N-Acetylmuramate + Protein N(pi)-phospho-L-histidine <=> N-Acetylmuramic acid 6-phosphate + Protein histidine (R08559, EC 2.7.1.192). Catalysed by sugar PTS system EIIA component: crr.
* alpha-D-Glucose 6-phosphate <=> beta-D-Fructose 6-phosphate (R02740, EC 5.3.1.9). Catalysed by glucose-6-phosphate isomerase: pgi (ShL2_01850).
* alpha-D-Glucose 6-phosphate <=> D-Fructose 6-phosphate (R13199, EC 5.3.1.9). Catalysed by glucose-6-phosphate isomerase: pgi.
* D-Fructose => D-Fructose 6-phosphate. ATP + D-Fructose <=> ADP + D-Fructose 6-phosphate (R00760, EC 2.7.1.4). Catalysed by fructokinase: ShL2_00881.
* D-Glucose => alpha-D-Glucose 6-phosphate. Protein N(pi)-phospho-L-histidine + D-Glucose <=> Protein histidine + alpha-D-Glucose 6-phosphate (R02738, EC 2.7.1.199). Catalysed by sugar PTS system EIIA component: crr; maltose/glucose PTS system EIICB component: ShL2_00272; glucose PTS system EIICBA or EIICB component: ShL2_00417.

Other genes on the map:
* nanA (ShL2_00200): N-acetylneuraminate lyase [K01639; EC 4.1.3.3]
* cap5O (ShL2_00306): capsular polysaccharide biosynthesis protein Cap5O [K02472; EC 1.1.1.336]
* cap5E (ShL2_00297): capsular polysaccharide biosynthesis protein Cap5E [K15894; EC 4.2.1.115]

The pathway described above: Amino sugar and nucleotide sugar metabolism - Staphylococcus haemolyticus Sh29/312/L2
KEGG pathway shh00520
Class: Metabolism > Glycan biosynthesis and metabolism

Modules complete in this genome:
* UDP-Glc biosynthesis, Glc => UDP-Glc (M00549)
* UDP-GlcNAc biosynthesis, prokaryotes, Fru-6P => UDP-GlcNAc (M00909)
* UDP-MurNAc biosynthesis, Fru-6P => UDP-MurNAc (M00995)
